One subsystem of Generated by homology with MetaCyc database (JunGeng/Microbiota-D3), a genome-scale metabolic model of Phocaeicola dorei DSM 17855: 3 reactions and 3 genes.

reaction | equation | compartment | EC | gene rule | PMID
3-deoxy-D-manno-octulosonate 8-phosphate synthase;3-deoxy-8-phosphooctulonate synthase | D-arabinofuranose 5-phosphate + phosphoenolpyruvate + H2O => 3-deoxy-D-manno-octulosonate 8-phosphate + phosphate | system | 2.5.1.55 | kdsA [WP_007833638.1] | -
3-deoxy-D-manno-octulosonate 8-phosphate phosphatase | 3-deoxy-D-manno-octulosonate 8-phosphate + H2O => 3-deoxy-alpha-D-manno-2-octulosonate + phosphate | system | 3.1.3.45 | GKD17_RS06455 [WP_007837648.1] | -
arabinose-5-phosphate isomerase;D-arabinose 5-phosphate isomerase | aldehydo-D-arabinose 5-phosphate <=> D-ribulose 5-phosphate | system | 5.3.1.13 | GKD17_RS00290 [WP_007834415.1] | -

Genes: kdsA, GKD17_RS06455, GKD17_RS00290

Subsystem: CMP-3-deoxy-D-manno-octulosonate biosynthesis